727.972 (emmamglass/PATHGENN): Galactose metabolism
Organism: Haemophilus influenzae
8 reactions and 7 genes.
The model file names no subsystems; reactions are grouped by the subsystem or pathway that their identifiers have in BiGG, VMH, KEGG or MetaCyc, so a group may be only a fragment of its pathway.
Gene identifiers with a prefix, such as sacd:HS1genome_1653, appear to be sequence matches in KEGG and can belong to other species.

- UDP-glucose ⇌ UDP-galactose in the cytosol. 4-epimerase (EC 5.1.3.2), encoded by sacd:HS1genome_1653 or chy:CHY_0545 or hif:HIBPF_03010.
- UDP-glucose + D-Galactose 1-phosphate ⇌ UDP-galactose + Glucose-1-phosphate in the cytosol. UDPglucose:alpha-D-galactose-1-phosphate uridylyltransferase (EC 2.7.7.12), encoded by hiu:HIB_09530.
- H2O + Sucrose ⇌ D-Fructose + ALPHA-D-GLUCOSE in the cytosol. Sucrose Alpha-Glucohydrolase (EC 3.2.1.10, 3.2.1.20, 3.2.1.26), encoded by hik:HifGL_001553.
- D-Tagatose 6-phosphate + CTP ⇌ D-Tagatose 1,6-biphosphate + H+ + CDP in the cytosol. CTP:D-Tagatose 6-phosphate 1-phosphotransferase (EC 2.7.1.11), encoded by hin:HI0982.
- ITP + D-Tagatose 6-phosphate ⇌ H+ + IDP + D-Tagatose 1,6-biphosphate in the cytosol. ITP:D-Tagatose 6-phosphate 1-phosphotransferase (EC 2.7.1.11), encoded by hin:HI0982.
- UTP + D-Tagatose 6-phosphate ⇌ UDP + H+ + D-Tagatose 1,6-biphosphate in the cytosol. UTP:D-Tagatose 6-phosphate 1-phosphotransferase (EC 2.7.1.11), encoded by hin:HI0982.
- ATP + D-Tagatose 6-phosphate ⇌ ADP + H+ + D-Tagatose 1,6-biphosphate in the cytosol. ATP:D-tagatose-6-phosphate 1-phosphotransferase (EC 2.7.1.11, 2.7.1.144, 2.7.1.56), encoded by hin:HI0982.
- Galactose + ATP ⇌ ADP + H+ + D-Galactose 1-phosphate in the cytosol. ATP:D-galactose 1-phosphotransferase (EC 2.7.1.6), encoded by hin:HI0819.

Genes: hiu:HIB_09530, sacd:HS1genome_1653, chy:CHY_0545, hif:HIBPF_03010, hik:HifGL_001553, hin:HI0982, hin:HI0819